Valine, leucine, and isoleucine metabolism in Achromobacter xylosoxidans
Subsystem of Achromobacter xylosoxidans GCA_013413495.1 (cristalzucsd/Achromobacter_xylosoxidans), a genome-scale metabolic model of Achromobacter xylosoxidans. It holds 16 reactions and 21 genes.
The model file names no subsystems; reactions are grouped by the subsystem or pathway that their identifiers have in BiGG, VMH, KEGG or MetaCyc, so a group may be only a fragment of its pathway.

reaction | equation | compartment | EC | gene rule | PMID
3-isopropylmalate dehydrogenase | Nicotinamide adenine dinucleotide + 3-Carboxy-2-hydroxy-4-methylpentanoate => H+ + Nicotinamide adenine dinucleotide - reduced + 3-Carboxy-4-methyl-2-oxopentanoate | cytoplasm | 1.1.1.85 | G_NYS16152__46__1 [NYS16152.1] or G_NYS16542__46__1 [NYS16542.1] | -
2-Oxo-4-methyl-3-carboxypentanoate decarboxylation | H+ + 3-Carboxy-4-methyl-2-oxopentanoate => 4-Methyl-2-oxopentanoate + CO2 | cytoplasm | 1.1.1.85 | G_NYS16152__46__1 [NYS16152.1] | -
Leucine transaminase | 4-Methyl-2-oxopentanoate + L-Glutamate <=> 2-Oxoglutarate + L-Leucine | cytoplasm | 2.6.1.42, 2.6.1.6, 2.6.1.67 | G_NYS13248__46__1 [NYS13248.1] or G_NYS13491__46__1 [NYS13491.1] | -
Isoleucine transaminase | 2-Oxoglutarate + L-Isoleucine <=> L-Glutamate + (S)-3-Methyl-2-oxopentanoate | cytoplasm | 2.6.1.42 | G_NYS13248__46__1 [NYS13248.1] or G_NYS13491__46__1 [NYS13491.1] | -
Valine transaminase | 2-Oxoglutarate + L-Valine <=> L-Glutamate + 3-Methyl-2-oxobutanoate | cytoplasm | 2.6.1.42, 2.6.1.6 | G_NYS15000__46__1 [NYS15000.1] or G_NYS13248__46__1 [NYS13248.1] or G_NYS13248__46__1 [NYS13248.1] | -
2-isopropylmalate synthase | Acetyl-CoA + 3-Methyl-2-oxobutanoate + H2O => H+ + 3-Carboxy-3-hydroxy-4-methylpentanoate + Coenzyme A | cytoplasm | 2.3.3.13 | G_NYS14057__46__1 [NYS14057.1] or G_NYS15427__46__1 [NYS15427.1] | -
2-isopropylmalate hydratase | 2-Isopropylmaleate + H2O <=> 3-Carboxy-3-hydroxy-4-methylpentanoate | cytoplasm | 4.2.1.33 | (G_NYS14913__46__1 [NYS14913.1] or G_NYS16154__46__1 [NYS16154.1]) and (G_NYS16153__46__1 [NYS16153.1] or G_NYS14912__46__1 [NYS14912.1]) | -
Valine-pyruvate aminotransferase | 3-Methyl-2-oxobutanoate + L-Alanine <=> L-Valine + Pyruvate | cytoplasm | 2.6.1.66 | G_NYS16306__46__1 [NYS16306.1] | -
2-aceto-2-hydroxybutanoate synthase | H+ + 2-Oxobutanoate + Pyruvate => (S)-2-Aceto-2-hydroxybutanoate + CO2 | cytoplasm | 2.2.1.6 | (G_NYS13353__46__1 [NYS13353.1] or G_NYS13353__46__1 [NYS13353.1]) and G_NYS13354__46__1 [NYS13354.1] | -
Ketol-acid reductoisomerase (2-Acetolactate) | H+ + (S)-2-Aceto-2-hydroxybutanoate + Nicotinamide adenine dinucleotide phosphate - reduced <=> Nicotinamide adenine dinucleotide phosphate + (R)-2,3-Dihydroxy-3-methylpentanoate | cytoplasm | 1.1.1.86 | G_NYS13355__46__1 [NYS13355.1] | -
Dihydroxy-acid dehydratase (2,3-dihydroxy-3-methylpentanoate) | (R)-2,3-Dihydroxy-3-methylpentanoate => H2O + (S)-3-Methyl-2-oxopentanoate | cytoplasm | 4.2.1.9 | G_NYS15827__46__1 [NYS15827.1] or G_NYS12400__46__1 [NYS12400.1] or G_NYS15425__46__1 [NYS15425.1] | -
Acetolactate synthase | H+ + 2 Pyruvate => (S)-2-Acetolactate + CO2 | cytoplasm | 2.2.1.6 | (G_NYS13353__46__1 [NYS13353.1] or G_NYS13353__46__1 [NYS13353.1]) and G_NYS13354__46__1 [NYS13354.1] | -
Ketol-acid reductoisomerase (2,3-dihydroxy-3-methylbutanoate) | (R)-2,3-Dihydroxy-3-methylbutanoate + Nicotinamide adenine dinucleotide phosphate <=> H+ + (S)-2-Acetolactate + Nicotinamide adenine dinucleotide phosphate - reduced | cytoplasm | 1.1.1.86, 1.1.1.383 | G_NYS13355__46__1 [NYS13355.1] | -
Dihydroxy-acid dehydratase (2,3-dihydroxy-3-methylbutanoate) | (R)-2,3-Dihydroxy-3-methylbutanoate => 3-Methyl-2-oxobutanoate + H2O | cytoplasm | 4.2.1.9 | G_NYS15827__46__1 [NYS15827.1] or G_NYS12400__46__1 [NYS12400.1] or G_NYS15425__46__1 [NYS15425.1] | -
3-isopropylmalate dehydratase | 3-Carboxy-2-hydroxy-4-methylpentanoate <=> 2-Isopropylmaleate + H2O | cytoplasm | 4.2.1.33 | (G_NYS16154__46__1 [NYS16154.1] or G_NYS14913__46__1 [NYS14913.1]) and (G_NYS16153__46__1 [NYS16153.1] or G_NYS14912__46__1 [NYS14912.1]) | -
L-threonine deaminase | L-Threonine => Ammonium + 2-Oxobutanoate | cytoplasm | 4.3.1.19 | G_NYS13361__46__1 [NYS13361.1] or G_NYS12474__46__1 [NYS12474.1] or G_NYS15560__46__1 [NYS15560.1] | -